# Cardiolipin Biosynthesis CL(i-13:0/a-13:0/i-14:0/i-15:0)[rac] (SMP0589596)

Organism: Rattus norvegicus
Category: Metabolite Pathway / Metabolic
Propagated by homology from SMP0357635

## Summary
Cardiolipin (CL) is an important component of the inner mitochondrial membrane where it constitutes about 20% of the total lipid composition. It is essential for the optimal function of numerous enzymes that are involved in mitochondrial energy metabolism (Wikipedia). Cardiolipin biosynthesis occurs mainly in the mitochondria, but there also exists an alternative synthesis route for CDP-diacylglycerol that takes place in the endoplasmic reticulum. This second route may supplement this pathway. All membrane-localized enzymes are coloured dark green in the image. First, dihydroxyacetone phosphate (or glycerone phosphate) from glycolysis is used by the cytosolic enzyme glycerol-3-phosphate dehydrogenase [NAD(+)] to synthesize sn-glycerol 3-phosphate. Second, the mitochondrial outer membrane enzyme glycerol-3-phosphate acyltransferase esterifies an acyl-group to the sn-1 position of sn-glycerol 3-phosphate to form 1-acyl-sn-glycerol 3-phosphate (lysophosphatidic acid or LPA). Third, the enzyme 1-acyl-sn-glycerol-3-phosphate acyltransferase converts LPA into phosphatidic acid (PA or 1,2-diacyl-sn-glycerol 3-phosphate) by esterifying an acyl-group to the sn-2 position of the glycerol backbone. PA is then transferred to the inner mitochondrial membrane to continue cardiolipin synthesis. Fourth, magnesium-dependent phosphatidate cytidylyltransferase catalyzes the conversion of PA into CDP-diacylglycerol. Fifth, CDP-diacylglycerol--glycerol-3-phosphate 3-phosphatidyltransferase synthesizes phosphatidylglycerophosphate (PGP). Sixth, phosphatidylglycerophosphatase and protein-tyrosine phosphatase dephosphorylates PGP to form phosphatidylglycerol (PG). Last, cardiolipin synthase catalyzes the synthesis of cardiolipin by transferring a phosphatidyl group from a second CDP-diacylglycerol to PG. It requires a divalent metal cation cofactor.

## References
PMID 15057822, PMID 22673903, PMID 15489334, PMID 15632090